One subsystem of Lactobacillus plantarum subsp. plantarum strain SRCM100434 (Tjmoutinho/Lactobacillus), a genome-scale metabolic model of Lactiplantibacillus plantarum subsp. plantarum: 5 reactions and 5 genes.
The model file names no subsystems; reactions are grouped by the subsystem or pathway that their identifiers have in BiGG, VMH, KEGG or MetaCyc, so a group may be only a fragment of its pathway.

1. L-cysteinylglycine dipeptidase, EC 3.4.11.1, 3.4.11.2, 3.4.11.23
   H2O + Cys-Gly ⇌ Glycine + L-Cysteine  (cytosol)
   Genes: 337330_._19_._peg_._2824 or 337330_._19_._peg_._1706

2. gamma-L-Glutamyl-L-cysteine:glycine ligase (ADP-forming), EC 6.3.2.3
   ATP + Glycine + gamma-Glutamylcysteine → ADP + Phosphate + GSH + H+  (cytosol)
   Genes: 337330_._19_._peg_._1034

3. Glutathione:hydrogen-peroxide oxidoreductase, EC 1.11.1.9
   H2O2 + 2 GSH → 2 H2O + Oxidized glutathione  (cytosol)
   Genes: 337330_._19_._peg_._2865 or 337330_._19_._peg_._2865

4. Thiosulfate:thiol sulfurtransferase, EC 2.8.1.3
   2 GSH + H2S2O3 ⇌ H+ + Sulfite + Oxidized glutathione + H2S  (cytosol)
   Genes: 337330_._19_._peg_._1157

5. L-Glutamate:L-cysteine gamma-ligase (ADP-forming), EC 6.3.2.2
   ATP + L-Glutamate + L-Cysteine → ADP + Phosphate + H+ + gamma-Glutamylcysteine  (cytosol)
   Genes: 337330_._19_._peg_._1034

Subsystem: Glutathione metabolism